One subsystem of Gut microbiome atlas model msp_0527, a genome-scale metabolic model of [Clostridium] sp. CAG:307 (metagenomic species pangenome msp_0527): 16 reactions.
The model file names no subsystems; reactions are grouped by the subsystem or pathway that their identifiers have in BiGG, VMH, KEGG or MetaCyc, so a group may be only a fragment of its pathway.

1. 5-Aminolevulinate hydro-lyase(adding 5-aminolevulinate and, EC 4.2.1.24
   2 5-Aminolevulinate → 2 H2O + H+ + Porphobilinogen  (cytosol)

2. Porphobilinogen ammonia-lyase (polymerizing), EC 2.5.1.61, 4.3.1.8
   H2O + 4 Porphobilinogen → 4 NH3 + Hydroxymethylbilane  (cytosol)

3. Hydroxymethylbilane hydro-lyase(cyclizing), EC 4.2.1.75
   Hydroxymethylbilane ⇌ H2O + UroporphyrinogenIII  (cytosol)

4. S-Adenosyl-L-methionine:uroporphyrin-III C-methyltransferase, EC 2.1.1.107
   2 S-Adenosyl-L-methionine + UroporphyrinogenIII ⇌ 2 S-Adenosyl-homocysteine + 2 H+ + Precorrin 2  (cytosol)

5. S-adenosyl-L-methionine:precorrin-4 C11 methyltransferase, EC 2.1.1.133
   S-Adenosyl-L-methionine + Precorrin 4 ⇌ S-Adenosyl-homocysteine + H+ + Precorrin 5  (cytosol)

6. cobalt-precorrin-4 methyltransferase, EC 2.1.1.133
   S-Adenosyl-L-methionine + Cobalt-precorrin 4 ⇌ S-Adenosyl-homocysteine + Cobalt-precorrin 5  (cytosol)

7. Uroporphyrinogen-III carboxy-lyase, EC 4.1.1.37
   4 H+ + UroporphyrinogenIII ⇌ 4 CO2 + CoproporphyrinogenIII  (cytosol)

8. Coproporphyrinogen:oxygen oxidoreductase(decarboxylating), EC 1.3.3.3
   O2 + 2 H+ + CoproporphyrinogenIII → 2 H2O + 2 CO2 + ProtoporphyrinogenIX  (cytosol)

9. coproporphyrinogen-III:S-adenosyl-L-methionine, EC 1.3.99.22
   2 S-Adenosyl-L-methionine + CoproporphyrinogenIII ⇌ 2 CO2 + 2 L-Methionine + ProtoporphyrinogenIX + 2 5'-Deoxyadenosine  (cytosol)

10. (S)-4-Amino-5-oxopentanoate 4,5-aminomutase, EC 5.4.3.8
   5-Aminolevulinate ⇌ L-Glutamate1-semialdehyde  (cytosol)

11. S-Adenosyl-L-methionine:uroporphyrin-III C-methyltransferase, EC 4.99.1.4
   2 H+ + Siroheme → Sirohydrochlorin + Fe2+  (cytosol)

12. S-Adenosyl-L-methionine:uroporphyrin-III C-methyltransferase, EC 1.3.1.76, 2.1.1.107
   NADH + H+ + Sirohydrochlorin → NAD + Precorrin 2  (cytosol)

13. Uroporphyrinogen I carboxy-lyase, EC 4.1.1.37
   4 H+ + UroporphyrinogenI ⇌ 4 CO2 + CoproporphyrinogenI  (cytosol)

14. precorrin-6Y:NADP+ oxidoreductase, EC 1.3.1.54
   NADP + Precorrin 6B ⇌ NADPH + H+ + Precorrin 6A  (cytosol)

15. precorrin-6A reductase, EC 1.3.1.54
   NADPH + H+ + Cobalt-precorrin 6 ⇌ NADP + Cobalt-precorrin 6B  (cytosol)

16. L-Glutamate:tRNA(Glu) ligase (AMP-forming), EC 6.1.1.17, 6.1.1.24
   ATP + L-Glutamate + H+ + tRNA-Glu → PPi + AMP + L-Glutamyl-tRNA-Glu  (cytosol)

Subsystem: Porphyrin and chlorophyll metabolism